12918_2018_542_MOESM2_ESM (PNNL-CompBio/Yarrowia-Modeling), a genome-scale metabolic model of Yarrowia lipolytica CLIB122: subsystems with one or two reactions

Starch Metabolism
- 1 3 beta D Glucan + H2O -> D_Glucose in the cytoplasm. Endo 1 3 beta glucan glucohydrase, encoded by YALI0F05390g.
- 1 3 beta D Glucan + H2O -> D_Glucose in the extracellular. Exo 1 3 beta glucan glucohydrase, encoded by YALI0F05390g.

biomass
- 0.281481 1 3 beta D Glucan + 23.09 H2O + 0.0296749 L_Aspartate + 23.09 ATP + 0.0482 AMP + 0.002047 Trehalose + 0.038228 L_Glutamate + 0.0192388 L_Arginine + 0.038228 L_Glutamine + 0.0978467 L_Alanine + 0.0922043 Glycine + 0.00691714 L_Methionine + 0.0336301 L_Proline + 0.0296749 L_Asparagine + 0.0368 CMP + 0.000586502 L_Cysteine + 0.00138578 dAMP + 0.00143552 dCMP + 0.00127005 dGMP + 0.00142452 dTMP + 0.0352507 Ergosterol + 0.259113 Chitin monomer + 0.0593 GMP + 0.00837799 L_Histidine + 0.0144342 L_Isoleucine + 0.0310067 L_Leucine + 0.0430829 L_Lysine + 0.07037 Mannan + 5.77476e-05 Phosphatidate yeast specific + 0.000346485 Phosphatidylcholine yeast specific + 0.000236765 phosphatidylethanolamine yeast specific + 0.0127395 L_Phenylalanine + 3.46485e-05 phosphatidylserine yeast specific + 7.50719e-05 phosphatidyl 1D myo inositol yeast specific + 0.0472168 L_Serine + 0.02 Sulfate + 0.0340926 L_Threonine + 0.000234034 triglyceride yeast specific + 0.000324783 L_Tryptophan + 0.0063004 L_Tyrosine + 0.0397 UMP + 0.0280692 L_Valine + 0.00302929 zymosterol -> 23.09 H + 23.09 Phosphate + 23.09 ADP in the cytoplasm. biomass yarrowia carbon limiting, no gene assigned.
- 0.257114 1 3 beta D Glucan + 20.31 H2O + 0.0262877 L_Aspartate + 20.31 ATP + 0.00143204 AMP + 0.0018698 Trehalose + 0.0321922 L_Glutamate + 0.0180653 L_Arginine + 0.0321922 L_Glutamine + 0.09496 L_Alanine + 0.0826186 Glycine + 0.00285954 L_Methionine + 0.0286881 L_Proline + 0.0262877 L_Asparagine + 0.00147812 CMP + 0.000519556 L_Cysteine + 0.0165139 dAMP + 0.0171067 dCMP + 0.0151347 dGMP + 0.0169755 dTMP + 0.0606508 Ergosterol + 0.236682 Chitin monomer + 0.00131524 GMP + 0.00703108 L_Histidine + 0.0137338 L_Isoleucine + 0.0288883 L_Leucine + 0.0315278 L_Lysine + 0.0642783 Mannan + 8.46894e-05 Phosphatidate yeast specific + 0.000577881 Phosphatidylcholine yeast specific + 0.000577881 phosphatidylethanolamine yeast specific + 0.0120134 L_Phenylalanine + 0.000109598 phosphatidylserine yeast specific + 0.00012554 phosphatidyl 1D myo inositol yeast specific + 0.0467481 L_Serine + 0.02 Sulfate + 0.0317907 L_Threonine + 0.000389106 triglyceride yeast specific + 0.000287711 L_Tryptophan + 0.00623786 L_Tyrosine + 0.0015337 UMP + 0.0259463 L_Valine + 0.00348438 zymosterol -> 20.31 H + 20.31 Phosphate + 20.31 ADP in the cytoplasm. biomass yarrowia nitrogen limiting, no gene assigned.

Asparagine metabolism
- ATP + L_Asparagine + tRNA Asn -> AMP + Diphosphate + L Asparaginyl tRNA Asn in the cytoplasm. Asparaginyl tRNA synthetase (EC 6.1.1.22), encoded by (YALI0E04939g) and (YALI0E05005g).
- ATP + L_Asparagine + tRNA Asn -> AMP + Diphosphate + L Asparaginyl tRNA Asn in the mitochondrion. asparaginyl tRNA synthetase miotchondrial (EC 6.1.1.22), encoded by YALI0E04939g.

Aminosugar Metabolism
- H2O + Chitin monomer -> H + Acetate + Chitosan in the cytoplasm. chitin deacetylase, encoded by YALI0F30833g.

Methane Metabolism
- H2O + S_Formylglutathione <-> H + Formate + Reduced_glutathione in the cytoplasm. S Formylglutathione hydralase, encoded by YALI0C20405g.
- NAD+ + Formate -> CO2 + Nicotinamide adenine dinucleotide reduced in the cytoplasm. formate dehydrogenase (EC 1.2.1.2), encoded by (YALI0A12353g) or (YALI0B22506g) or (YALI0C08074g) or (YALI0C14344g) or (YALI0E14256g) or (YALI0F13937g) or (YALI0F15983g).

Glucosamine Metabolism
- H2O + D Glucosamine 6 phosphate -> Ammonium + D Fructose 6 phosphate in the cytoplasm. glucosamine 6 phosphate deaminase (EC 3.5.99.6), encoded by YALI0C01419g.

Mannitol Metabolism
- NAD+ + D Mannitol 1 phosphate <-> H + Nicotinamide adenine dinucleotide reduced + D Fructose 6 phosphate in the cytoplasm. mannitol 1 phosphate 5 dehydrogenase (EC 1.1.1.17), no gene assigned.

Transport peroxisomal
- O2 [cytoplasm] <-> O2 [peroxisome]. oxygen transport peroxisome, no gene assigned.

Dicarboxylic acid degradation (C10DCA)
- Coenzyme_A + ATP + Decanedioate <-> AMP + Diphosphate + Decanedioyl-Coa in the peroxisome. Dicarboxylic-acid--CoA ligase (decandioate), no gene assigned.

Dicarboxylic acid degradation (C12DCA)
- Coenzyme_A + ATP + Dodecanedioate <-> AMP + Diphosphate + Dodecanedioyl-Coa in the peroxisome. Dicarboxylic-acid--CoA ligase (dodecandioate), no gene assigned.

Dicarboxylic acid degradation (C16DCA)
- Coenzyme_A + ATP + DHexadecanedioate <-> AMP + Diphosphate + Hexadecanedioyl-Coa in the peroxisome. Dicarboxylic-acid--CoA ligase (hexadecandioate), no gene assigned.